One subsystem of 196620.5 (emmamglass/PATHGENN), a genome-scale metabolic model of Staphylococcus aureus subsp. aureus MW2: 12 reactions and 19 genes.
The model file names no subsystems; reactions are grouped by the subsystem or pathway that their identifiers have in BiGG, VMH, KEGG or MetaCyc, so a group may be only a fragment of its pathway.
Identifiers like vei:Veis_0353 are KEGG genes, often of other species, which seem to stand in for this genome's matching genes.

reaction | equation | compartment | EC | gene rule | PMID
2-phenylacetamide amidohydrolase | 2-Phenylacetamide + H2O + H+ <=> PACT + NH3 | cytosol | 3.5.1.4 | vei:Veis_0353 or lagg:B0E33_10030 | -
Phenylacetate-Coa Ligase | ATP + CoA + PACT => Phenylacetyl-CoA + PPi + AMP + 2 H+ | cytosol | 6.2.1.30 | dba:Dbac_1405 or dalk:DSCA_28400 | -
phenylacetyl-CoA:quinone oxidoreductase | 2 Chinone + H2O + Phenylacetyl-CoA <=> Phenylglyoxylyl-CoA + 2 Quinol | cytosol | 1.17.5.1 | azi:AzCIB_2846 | -
phenylglyoxylyl-CoA hydrolase | H2O + Phenylglyoxylyl-CoA => Benzoylformate + CoA + H+ | cytosol | 3.1.2.25 | azi:AzCIB_2846 | -
Caffeoyl-CoA O-methyltransferase | Caffeoyl-CoA + S-Adenosyl-L-methionine <=> Feruloyl-CoA + S-Adenosyl-homocysteine + H+ | cytosol | 2.1.1.104 | bce:BC4378 | -
N-Benzoylglycine amidohydrolase | Hippurate + H2O <=> Glycine + Benzoate | cytosol | 3.5.1.32 | rhx:AMK02_PB00005 or aak:AA2016_6286 or ccup:BKK81_02780 or ngg:RG540_CH38170 | -
2-oxopent-4-enoate hydratase | Oxopent-4-enoate + H2O <=> 4-Hydroxy-2-oxovalerate | cytosol | 4.2.1.80 | ebw:BWG_0239 | -
2,3-Dehydroadipyl-Coa Hydratase | (3S)-3-Hydroxyadipyl-CoA <=> 5-Carboxy-2-pentenoyl-CoA + H2O | cytosol | 4.2.1.17 | dex:HWD60_13890 | -
Acetaldehyde Dehydrogenase (Acetylating) | NAD + CoA + Acetaldehyde <=> NADH + Acetyl-CoA + H+ | cytosol | 1.2.1.10 | sau:SA0143 | -
Succinyl-CoA:acetyl-CoA C-acyltransferase | Acetyl-CoA + Succinyl-CoA <=> 3-Oxoadipyl-CoA + CoA | cytosol | 2.3.1.-, 2.3.1.16, 2.3.1.174 | sam:MW0207 | -
Phenylalanine Transaminase | Phenylpyruvate + L-Glutamate <=> L-Phenylalanine + 2-Oxoglutarate | cytosol | 2.6.1.1, 2.6.1.5, 2.6.1.57 | tphg:FUT81_09625 or sam:MW2596 or mdv:C5Q96_00430 or sam:MW0686 | -
D-Phenylalanine:2-oxoglutarate aminotransferase | D-Phenylalanine + 2-Oxoglutarate <=> Phenylpyruvate + D-Glutamate | cytosol | 2.6.1.21 | sam:MW1693 | -

Genes: vei:Veis_0353, lagg:B0E33_10030, tphg:FUT81_09625, sam:MW2596, mdv:C5Q96_00430, sam:MW0686, dba:Dbac_1405, dalk:DSCA_28400, sam:MW0207, bce:BC4378, rhx:AMK02_PB00005, aak:AA2016_6286, ccup:BKK81_02780, ngg:RG540_CH38170, sam:MW1693, azi:AzCIB_2846, ebw:BWG_0239, dex:HWD60_13890, sau:SA0143

Subsystem: Phenylalanine metabolism